One subsystem of AGORA2 Enterococcus faecalis B1874, a genome-scale metabolic model of Enterococcus faecalis B1874, version 2.01: 4 reactions and 6 genes.

reaction | equation | compartment | EC | gene rule | PMID
Citrate Lyase | Citrate → Acetate + Oxaloacetate | cytosol | 4.1.3.6 | S9O_RS04180 or S9O_RS04175 or S9O_RS04185 | -
Malate Dehydrogenase | L-malate + Nicotinamide adenine dinucleotide ⇌ proton + Nicotinamide adenine dinucleotide - reduced + Oxaloacetate | cytosol | 1.1.1.299, 1.1.1.37 | 1157353.3.245_38.peg or 1157353.3.613_38.peg | -
fumarate reductase | Fumarate + Ubiquinol-8 → Ubiquinone-8 + Succinate | cytosol | 1.3.99.1 | - | -
succinate dehydrogenase | Flavin adenine dinucleotide oxidized + Succinate ⇌ Flavin adenine dinucleotide reduced + Fumarate | cytosol | 1.3.5.2 | S9O_RS16070 | -

Genes: S9O_RS04180, S9O_RS04175, S9O_RS04185, 1157353.3.245_38.peg, 1157353.3.613_38.peg, S9O_RS16070

Subsystem: Citric acid cycle